A KEGG organism pathway
Organism: Leptolyngbya sp. 7M (Prokaryotes > Bacteria > Cyanobacteriota > Leptolyngbya)
The steps and any description are KEGG's general ones. This genome's genes are matched to them by orthology.
Only part of this genome's gene assignments is listed here.

Reactions:
Formamide => Ammonia. Formamide + H2O <=> Formate + Ammonia (R00524, EC 3.5.1.49). Catalysed by formamidase: JVX88_21120.
L-Asparagine => L-Aspartate. L-Asparagine + H2O <=> L-Aspartate + Ammonia (R00485, EC 3.5.1.1). Catalysed by L-asparaginase / beta-aspartyl-peptidase: JVX88_23350.
3-Cyano-L-alanine => gamma-Glutamyl-beta-cyanoalanine. 3-Cyano-L-alanine + L-Glutamate <=> gamma-Glutamyl-beta-cyanoalanine + H2O (R03970, EC 2.3.2.2). Catalysed by gamma-glutamyltranspeptidase / glutathione hydrolase: ggt (JVX88_30515).
3-Aminopropiononitrile => gamma-Glutamyl-beta-aminopropiononitrile. 3-Aminopropiononitrile + L-Glutamate <=> gamma-Glutamyl-beta-aminopropiononitrile + H2O (R03971, EC 2.3.2.2). Catalysed by gamma-glutamyltranspeptidase / glutathione hydrolase: ggt.
Glycine <=> L-Serine. 5,10-Methylenetetrahydrofolate + Glycine + H2O <=> Tetrahydrofolate + L-Serine (R00945, EC 2.1.2.1). Catalysed by glycine hydroxymethyltransferase: JVX88_17245.

This pathway is Cyanoamino acid metabolism - Leptolyngbya sp. 7M.
KEGG pathway lept00460
Class: Metabolism > Metabolism of other amino acids
